De Novo Triacylglycerol Biosynthesis TG(22:2(13Z,16Z)/22:4(7Z,10Z,13Z,16Z)/22:5(4Z,7Z,10Z,13Z,16Z)) (SMP0068328, PW069338)

Organism: Mus musculus
Category: Metabolic

Description
A triglyceride (TG, triacylglycerol, TAG, or triacylglyceride) is an ester derived from glycerol and three fatty acids. Triglycerides are the main constituents of body fat in humans and other animals, as well as vegetable fat. They are also present in the blood to enable the bidirectional transference of adipose fat and blood glucose from the liver, and are a major component of human skin oils (Wikipedia). De novo biosynthesis of triglycerides is also known as the phosphatidic acid pathway, and it is mainly associated with the liver and adipose tissue. All membrane-localized enzymes are coloured dark green in the image. First, dihydroxyacetone phosphate (or glycerone phosphate) from glycolysis is used by the cytosolic enzyme glycerol-3-phosphate dehydrogenase [NAD(+)] to synthesize sn-glycerol 3-phosphate. Second, the mitochondrial outer membrane enzyme glycerol-3-phosphate acyltransferase esterifies an acyl-group to the sn-1 position of sn-glycerol 3-phosphate to form 1-acyl-sn-glycerol 3-phosphate (lysophosphatidic acid or LPA). The next three steps are localized to the endoplasmic reticulum membrane. The enzyme 1-acyl-sn-glycerol-3-phosphate acyltransferase converts LPA into phosphatidic acid (1,2-diacyl-sn-glycerol 3-phosphate) by esterifying an acyl-group to the sn-2 position of the glycerol backbone. Next, magnesium-dependent phosphatidate phosphatase catalyzes the conversion of phosphatidic acid into diacylglycerol. Last, the enzyme diacylglycerol O-acyltransferase synthesizes triacylglycerol from diacylglycerol and a fatty acyl-CoA.

Reactions
1. NADH + Dihydroxyacetone phosphate + Hydrogen Ion => NAD + Glycerol 3-phosphate; enzyme: Glycerol-3-phosphate dehydrogenase [NAD(+)], cytoplasmic (Gpd1)
2. Docosadienoyl-CoA + Glycerol 3-phosphate => Coenzyme A + LPA(22:2(13Z,16Z)/0:0); enzyme: Glycerol-3-phosphate acyltransferase 1, mitochondrial (Gpam)
3. Transport: LPA(22:2(13Z,16Z)/0:0) [Mitochondrial Outer Membrane] => LPA(22:2(13Z,16Z)/0:0) [Endoplasmic Reticulum Membrane]
4. LPA(22:2(13Z,16Z)/0:0) + Adrenoyl-CoA => Coenzyme A + PA(22:2(13Z,16Z)/22:4(7Z,10Z,13Z,16Z)); enzyme: 1-acyl-sn-glycerol-3-phosphate acyltransferase beta (Agpat2)
5. Water + PA(22:2(13Z,16Z)/22:4(7Z,10Z,13Z,16Z)) => DG(22:2(13Z,16Z)/22:4(7Z,10Z,13Z,16Z)/0:0) + Phosphate; enzyme: Phosphatidate phosphatase LPIN1 (Lpin1)
6. DG(22:2(13Z,16Z)/22:4(7Z,10Z,13Z,16Z)/0:0) + Osbondoyl-CoA => Coenzyme A + TG(22:2(13Z,16Z)/22:4(7Z,10Z,13Z,16Z)/22:5(4Z,7Z,10Z,13Z,16Z)); enzyme: Diacylglycerol O-acyltransferase 1 (Dgat1)

Linked pathways
Glycolysis via Dihydroxyacetone phosphate

Proteins
Diacylglycerol O-acyltransferase 1 (Dgat1, Q9Z2A7); Glycerol-3-phosphate acyltransferase 1, mitochondrial (Gpam, Q61586); Phosphatidate phosphatase LPIN1 (Lpin1, Q91ZP3); 1-acyl-sn-glycerol-3-phosphate acyltransferase beta (Agpat2, Q8K3K7); Glycerol-3-phosphate dehydrogenase [NAD(+)], cytoplasmic (Gpd1, P13707)

Metabolites
Adrenoyl-CoA; Coenzyme A; DG(22:2(13Z,16Z)/22:4(7Z,10Z,13Z,16Z)/0:0); Dihydroxyacetone phosphate; Docosadienoyl-CoA; Glycerol 3-phosphate; Hydrogen Ion; LPA(22:2(13Z,16Z)/0:0); NAD; NADH; Osbondoyl-CoA; PA(22:2(13Z,16Z)/22:4(7Z,10Z,13Z,16Z)); Phosphate; TG(22:2(13Z,16Z)/22:4(7Z,10Z,13Z,16Z)/22:5(4Z,7Z,10Z,13Z,16Z)); Water